Glutamate metabolism in Slackia exigua ATCC 700122
Subsystem of AGORA 1.03 Slackia exigua ATCC 700122, a genome-scale metabolic model of Slackia exigua ATCC 700122. It holds 6 reactions and 6 genes.

1. glutamate racemase (GLUR), EC 5.1.1.3
   D-Glutamate <-> L-glutamate(1-)  (cytosol)
   Genes: 649764.3.peg.1375

2. Glutamine Synthetase (GLNS), EC 6.3.1.2
   ATP + L-glutamate(1-) + Ammonium -> ADP + L-glutamine + H+ + phosphate  (cytosol)
   Genes: 649764.3.peg.1692 or 649764.3.peg.1695

3. L-Glutamate:NADP+ oxidoreductase (transaminating) (GLUOX)
   2 L-glutamate(1-) + NADP+ <-> 2-Oxoglutarate + L-glutamine + H+ + NADPH  (cytosol)
   Genes: g.2778.peg.1707 and unknown gene

4. glutamate dehydrogenase (NADP) (GLUDy), EC 1.4.1.13, 1.4.1.3, 1.4.1.4
   L-glutamate(1-) + H2O + NADP+ <-> 2-Oxoglutarate + H+ + NADPH + Ammonium  (cytosol)
   Genes: 649764.3.peg.222

5. glutamate synthase (NADPH) (GLUSy), EC 1.4.1.13
   2-Oxoglutarate + L-glutamine + H+ + NADPH -> 2 L-glutamate(1-) + NADP+  (cytosol)
   Genes: 649764.3.peg.53

6. 1-pyrroline-5-carboxylate dehydrogenase (P5CD), EC 1.2.1.88, 1.5.1.12
   1-Pyrroline-5-carboxylate + 2 H2O + NAD+ -> L-glutamate(1-) + H+ + NADH  (cytosol)